One subsystem of ReBMGly (HelgeMonsson/MasterThesis), a genome-scale metabolic model of Escherichia coli str. K-12 substr. MG1655: 14 reactions and 27 genes.
The model file names no subsystems; reactions are grouped by the subsystem or pathway that their identifiers have in BiGG, VMH, KEGG or MetaCyc, so a group may be only a fragment of its pathway.

reaction | equation | compartment | EC | gene rule | PMID
Alanyl aminopeptidase (cys-gly) | Cys Gly + H2O -> L-Cysteine + Glycine | cytosol | 3.4.11.1, 3.4.11.2, 3.4.11.23 | pepN [b0932] or pepA [b4260] or pepB [b2523] or pepD [b0237] | -
Cysteine Desulfhydrase | L-Cysteine + H2O -> Hydrogen sulfide + Ammonium + Pyruvate | cytosol | 4.4.1.1, 4.4.1.28, 4.4.1.8 | metC [b3008] or tnaA [b3708] | -
Cysteine synthase | O-Acetyl-L-serine + Hydrogen sulfide -> Acetate + L-Cysteine + H+ | cytosol | 2.5.1.47, 2.5.1.65 | cysM [b2421] or cysK [b2414] | -
Cysteine transaminase | 2-Oxoglutarate + L-Cysteine -> L-Glutamate + Mercaptopyruvate | cytosol | 2.6.1.1, 2.6.1.3 | aspC [b0928] | -
3-mercaptopyruvate sulfurtransferase | Hydrogen cyanide + Mercaptopyruvate -> H+ + Pyruvate + Thiocyanate | cytosol | 2.8.1.2 | sseA [b2521] | -
D-cysteine desulfhydrase | D-Cysteine + H2O -> Hydrogen sulfide + Ammonium + Pyruvate | cytosol | 4.4.1.15 | dcyD [b1919] | -
L-cysteine sulfinic acid desulfurase | 3-Sulfino-L-alanine + 2 H+ -> L-Alanine + Sulfur dioxide | cytosol | 4.1.1.12, 4.4.1.1 | csdA [b2810] or sufS [b1680] | -
Sulfate adenyltransferase | ATP + GTP + H2O + Sulfate -> Adenosine 5'-phosphosulfate + GDP + Phosphate + Diphosphate | cytosol | 2.7.7.4 | cysD [b2752] and cysN [b2751] | -
Adenylyl-sulfate kinase | Adenosine 5'-phosphosulfate + ATP -> ADP + H+ + 3'-Phosphoadenylyl sulfate | cytosol | 2.7.1.25 | cysC [b2750] | -
Phosphoadenylyl-sulfate reductase (thioredoxin) | 3'-Phosphoadenylyl sulfate + Reduced thioredoxin -> 2 H+ + Adenosine 3',5'-bisphosphate + Sulfite + Oxidized thioredoxin | cytosol | 1.8.4.8 | (trxC [b2582] and cysH [b2762]) or (trxA [b3781] and cysH [b2762]) | -
3',5'-bisphosphate nucleotidase | H2O + Adenosine 3',5'-bisphosphate -> AMP + Phosphate | cytosol | 3.1.3.7, 3.1.3.97 | cysQ [b4214] | -
Sulfite reductase (NADPH2) | 5 H+ + 3 Nicotinamide adenine dinucleotide phosphate - reduced + Sulfite -> 3 H2O + Hydrogen sulfide + 3 Nicotinamide adenine dinucleotide phosphate | cytosol | 1.8.1.2 | cysJ [b2764] and cysI [b2763] | -
Phosphoadenylyl-sulfate reductase (glutaredoxin) | Glutaredoxin (reduced) + 3'-Phosphoadenylyl sulfate -> Glutaredoxin (oxidized) + 2 H+ + Adenosine 3',5'-bisphosphate + Sulfite | cytosol | 1.8.4.8 | (grxC [b3610] and cysH [b2762]) or (grxA [b0849] and cysH [b2762]) or (grxB [b1064] and cysH [b2762]) or (grxD [b1654] and cysH [b2762]) | -
Serine O-acetyltransferase | Acetyl-CoA + L-Serine <-> O-Acetyl-L-serine + Coenzyme A | cytosol | 2.3.1.30 | cysE [b3607] | -

Genes: cysC, pepN, pepA, pepB, pepD, cysQ, dcyD, metC, tnaA, cysM, cysK, csdA, sufS, aspC, sseA, trxC, cysH, trxA, grxC, grxA, grxB, grxD, cysD, cysN, cysE, cysJ, cysI

Subsystem: Cysteine Metabolism